AGORA 1.03 Listeria monocytogenes 4a L99: Pyrimidine synthesis
Organism: Listeria monocytogenes 4a L99
25 reactions and 15 genes.

- 2 ATP + L-glutamine + H2O + Bicarbonate => 2 ADP + Carbamoyl phosphate + L-glutamate(1-) + 2 H+ + phosphate in the cytosol. Carbamoyl-Phosphate Synthase (Glutamine-Hydrolysing) (EC 6.3.5.5), encoded by 565047.3.peg.1918 and 565047.3.peg.1917.
- L-aspartate(1-) + Carbamoyl phosphate => N-Carbamoyl-L-aspartate + H+ + phosphate in the cytosol. aspartate carbamoyltransferase (EC 2.1.3.2), encoded by 565047.3.peg.1920.
- (S)-dihydroorotate + H2O <=> N-Carbamoyl-L-aspartate + H+ in the cytosol. Dihydroorotase (EC 3.5.2.3), encoded by 565047.3.peg.1919.
- ATP + L-glutamine + H2O + UTP => ADP + CTP + L-glutamate(1-) + 2 H+ + phosphate in the cytosol. CTP Synthase (Glutamine) (EC 6.3.4.2), encoded by 565047.3.peg.2592.
- (S)-dihydroorotate + Ubiquinone-8 => Orotate + Ubiquinol-8 in the cytosol. dihydoorotic acid dehydrogenase (quinone8), encoded by 565047.3.peg.1916 and 565047.3.peg.1915.
- Orotate + 5-Phospho-alpha-D-ribose 1-diphosphate => Orotidine 5-phosphate + Diphosphate in the cytosol. Orotidine-5-phosphate pyrophosphate phosphoribosyltransferase, encoded by 565047.3.peg.1913.
- H+ + Orotidine 5-phosphate => CO2 + UMP in the cytosol. Orotidine-5-Phosphate Decarboxylase (EC 4.1.1.23), encoded by 565047.3.peg.1914.
- (S)-dihydroorotate + Menaquinone 8 => Menaquinol 8 + Orotate in the cytosol. dihydroorotic acid (menaquinone-8), encoded by 565047.3.peg.1916 and 565047.3.peg.1915.
- (S)-dihydroorotate + Fumarate => Orotate + Succinate in the cytosol. Fumarate dependent DHORD (EC 1.3.98.1), no gene assigned.
- (S)-dihydroorotate + O2 => Hydrogen peroxide + Orotate in the cytosol. (S)-Dihydroorotateoxygen oxidoreductase (EC 1.3.99.11), encoded by 565047.3.peg.1916 and 565047.3.peg.1915.
- ATP + Uridine => ADP + H+ + UMP in the cytosol. Uridine Kinase (ATP:Uridine) (EC 2.7.1.213, 2.7.1.48), encoded by 565047.3.peg.1575.
- Cytidine + dCTP => CMP + dCDP + H+ in the cytosol. cytidine kinase (dCTP:Cytidine), encoded by 565047.3.peg.1575.
- Cytidine + dUTP => CMP + dUDP + H+ in the cytosol. cytidine kinase (dUTP:Cytidine), encoded by 565047.3.peg.1575.
- Cytidine + dATP => CMP + dADP + H+ in the cytosol. cytidine kinase (dATP:Cytidine), encoded by 565047.3.peg.1575.
- Cytidine + dGTP => CMP + dGDP + H+ in the cytosol. cytidine kinase (dGTP:Cytidine), encoded by 565047.3.peg.1575.
- Cytidine + dTTP => CMP + dTDP + H+ in the cytosol. cytidine kinase (dTTP:Cytidine), encoded by 565047.3.peg.1575.
- GTP + Uridine => GDP + H+ + UMP in the cytosol. uridine kinase (GTP:Uridine) (EC 2.7.1.48), encoded by 565047.3.peg.1575.
- ITP(3-) + Uridine => H+ + IDP(3-) + UMP in the cytosol. Urik3 (EC 2.7.1.48), encoded by 565047.3.peg.1575.
- Uridine + UTP => H+ + UDP + UMP in the cytosol. uridine kinase (UTP:Uridine), encoded by 565047.3.peg.1575.
- dCTP + Uridine => dCDP + H+ + UMP in the cytosol. uridine kinase (dCTP:Uridine), encoded by 565047.3.peg.1575.
- dUTP + Uridine => dUDP + H+ + UMP in the cytosol. uridine kinase (dUTP:Uridine), encoded by 565047.3.peg.1575.
- dATP + Uridine => dADP + H+ + UMP in the cytosol. uridine kinase (dATP:Uridine), encoded by 565047.3.peg.1575.
- dGTP + Uridine => dGDP + H+ + UMP in the cytosol. uridine kinase (dGTP:Uridine), encoded by 565047.3.peg.1575.
- dTTP + Uridine => dTDP + H+ + UMP in the cytosol. uridine kinase (dTTP:Uridine), encoded by 565047.3.peg.1575.
- alpha-D-Ribose 5-phosphate + uracil <=> H2O + Pseudouridine 5-phosphate in the cytosol. yUMP synthetase, encoded by (565047.3.peg.2699 and 565047.3.peg.1405) or (565047.3.peg.2370 and 565047.3.peg.1925 and 565047.3.peg.2032).

Genes: 565047.3.peg.1920, 565047.3.peg.1918, 565047.3.peg.1917, 565047.3.peg.2592, 565047.3.peg.1916, 565047.3.peg.1915, 565047.3.peg.1919, 565047.3.peg.1914, 565047.3.peg.1913, 565047.3.peg.1575, 565047.3.peg.2699, 565047.3.peg.1405, 565047.3.peg.2370, 565047.3.peg.1925, 565047.3.peg.2032